Lipopolysaccharide biosynthesis in Salmonella dublin (strain CT_02021853)
Subsystem of Path2Models BMID000000140723, a genome-scale metabolic model of Salmonella dublin (strain CT_02021853). It holds 23 reactions and 31 genes.
The model assigns no subsystems; reactions are grouped by the KEGG pathway of their KEGG reaction, so a group may be only a fragment of its pathway. Arrows are two-way because the pipeline did not curate directions.

1. UDP-N-acetyl-D-glucosamine:lipopolysaccharide N-acetylglucosaminyltransferase, EC 2.4.1.56
   UDP + a N-acetyl-D-glucosaminyl-lipopolysaccharide <-> 1-acyl-sn-glycero-3-phosphoserine + UDP-N-acetyl-alpha-D-glucosamine(2-)  (intracellular)
   Genes: SeD_A4100

2. UDPgalactose:lipopolysaccharide 3-alpha-D-galactosyltransferase, EC 2.4.1.44
   UDP + 3-alpha-D-Galactosyl-[lipopolysaccharide glucose] <-> 1-acyl-sn-glycero-3-phosphoserine + UDP-alpha-D-galactose  (intracellular)
   Genes: SeD_A4105

3. UDPglucose:lipopolysaccharide glucosyltransferase, EC 2.4.1.-, 2.4.1.58
   UDP + D-glucosyllipopolysaccharide <-> 1-acyl-sn-glycero-3-phosphoserine + UDP-D-glucose(2-)  (intracellular)
   Genes: SeD_A4104

4. (R)-3-Hydroxytetradecanoly-[acyl-carrier-protein]:UDP-N-acetyl-glucosamine 3-O-(3-hydroxytetradecanoyl)transferase, EC 2.3.1.129
   UDP-3-O-[(3R)-3-hydroxytetradecanoyl]-N-acetyl-alpha-D-glucosamine + holo-[acyl-carrier protein] <-> (3R)-3-Hydroxytetradecanoyl-[acyl-carrier protein] + UDP-N-acetyl-alpha-D-glucosamine(2-)  (intracellular)
   Genes: SeD_A0250

5. (3R)-3-hydroxymyristoyl-[acyl-carrier protein]:UDP-3-O-[(3R)-3-hydroxymyristoyl]-alpha-D-glucosamine N-acetyltransferase, EC 2.3.1.191
   UDP-2,3-bis(3-hydroxytetradecanoyl)-D-glucosamine(2-) + holo-[acyl-carrier protein] <-> (3R)-3-Hydroxytetradecanoyl-[acyl-carrier protein] + UDP-3-O-[(3R)-3-hydroxytetradecanoyl]-D-glucosamine(1-)  (intracellular)
   Genes: SeD_A0248

6. UDP-3-O-[(3R)-3-hydroxymyristoyl]-N-acetylglucosamine amidohydrolase, EC 3.5.1.108
   H2O + UDP-3-O-[(3R)-3-hydroxytetradecanoyl]-N-acetyl-alpha-D-glucosamine <-> UDP-3-O-[(3R)-3-hydroxytetradecanoyl]-D-glucosamine(1-) + acetate  (intracellular)
   Genes: SeD_A0143 or MetaCyc_GH9O_167_MONOMER

7. D-glycero-beta-D-manno-heptose-7-phosphate aldose-ketose-isomerase, EC 5.3.1.28
   sedoheptulose 7-phosphate(2-) <-> D-glycero-beta-D-manno-heptose 7-phosphate  (intracellular)
   Genes: SeD_A0340

8. ATP:D-glycero-beta-D-manno-heptose 7-phosphate 1-phosphotransferase, EC 2.7.1.167
   H(+) + D-glycero-beta-D-manno-heptose 1,7-bisphosphate + ADP <-> D-glycero-beta-D-manno-heptose 7-phosphate + ATP  (intracellular)
   Genes: SeD_A3556

9. D-glycero-beta-D-manno-heptose 1,7-bisphosphate 7-phosphohydrolase, EC 3.1.3.82
   D-glycero-beta-D-manno-heptose 1,7-bisphosphate + H2O <-> D-glycero-beta-D-manno-heptose 1-phosphate + phosphate  (intracellular)
   Genes: SeD_A0270 or MetaCyc_GH9O_313_MONOMER

10. ATP:D-glycero-beta-D-manno-heptose 1-phosphate adenylyltransferase, EC 2.7.7.70
   H(+) + D-glycero-beta-D-manno-heptose 1-phosphate + ATP <-> diphosphate(3-) + ADP-D-glycero-D-manno-heptose(2-)  (intracellular)
   Genes: SeD_A3556 or MetaCyc_GH9O_3985_MONOMER

11. ADP-D-glycero-D-manno-heptose 6-epimerase, EC 5.1.3.20
   ADP-D-glycero-D-manno-heptose(2-) <-> ADP-L-glycero-beta-D-manno-heptose  (intracellular)
   Genes: SeD_A4096 or MetaCyc_GH9O_4596_MONOMER

12. CTP:3-deoxy-D-manno-octulosonate cytidylyltransferase, EC 2.7.7.38
   H(+) + diphosphate(3-) + CMP-3-deoxy-D-manno-octulosonate <-> CTP(3-) + 3-deoxy-D-manno-octulosonate  (intracellular)
   Genes: SeD_A1053 or MetaCyc_GH9O_2523_MONOMER

13. 3-Deoxy-D-manno-octulosonate-8-phosphate 8-phosphohydrolase, EC 3.1.3.45
   phosphate + 3-deoxy-D-manno-octulosonate <-> 8-phosphonato-3-deoxy-D-manno-oct-2-ulosonate(3-) + H2O  (intracellular)
   Genes: SeD_A3675 or MetaCyc_GH9O_4124_MONOMER

14. phosphoenolpyruvate:D-arabinose-5-phosphate C-(1-carboxyvinyl)transferase (phosphate-hydrolysing, 2-carboxy-2-oxoethyl-forming), EC 2.5.1.55, 4.1.2.16
   D-arabinose 5-phosphate + H2O + phosphoenolpyruvate <-> 8-phosphonato-3-deoxy-D-manno-oct-2-ulosonate(3-) + phosphate  (intracellular)
   Genes: SeD_A1551 or MetaCyc_GH9O_1455_MONOMER

15. R05075, EC 2.3.1.-
   holo-[acyl-carrier protein] + Kdo2-lipid A(6-) <-> (KDO)2-(lauroyl)-lipid IVA + myristoyl-[acyl-carrier protein]  (intracellular)
   Genes: SeD_A1359

16. R05146, EC 2.3.1.-
   (KDO)2-(lauroyl)-lipid IVA + holo-[acyl-carrier protein] <-> a dodecanoyl-[acp] + (KDO)2-lipid IVA  (intracellular)
   Genes: SeD_A2218 or MetaCyc_GH9O_2373_MONOMER

17. CMP-3-deoxy-D-manno-oct-2-ulosonate:(KDO)-lipid IVA 3-deoxy-D-manno-oct-2-ulosonate transferase, EC 2.4.99.13
   H(+) + CMP + (KDO)2-lipid IVA <-> (KDO)-lipid IVA + CMP-3-deoxy-D-manno-octulosonate  (intracellular)
   Genes: SeD_A4111 or MetaCyc_GH9O_4612_MONOMER

18. CMP-3-deoxy-D-manno-oct-2-ulosonate:lipid IVA 3-deoxy-D-manno-oct-2-ulosonate transferase, EC 2.4.99.12
   H(+) + (KDO)-lipid IVA + CMP <-> lipid IVA(4-) + CMP-3-deoxy-D-manno-octulosonate  (intracellular)
   Genes: SeD_A4111 or MetaCyc_GH9O_4612_MONOMER

19. ATP:2,3,2',3'-tetrakis(3-hydroxytetradecanoyl)-D-glucosaminyl-beta-D-1,6-glucosaminyl-alpha-phosphate 4-O'-phosphotransferase, EC 2.7.1.130
   H(+) + lipid IVA(4-) + ADP <-> lipid A disaccharide + ATP  (intracellular)
   Genes: SeD_A1050 or MetaCyc_GH9O_2526_MONOMER

20. UDP-2,3-bis(3-hydroxytetradecanoyl)glucosamine:2,3-bis-(3-hydroxytetradecanoyl)-alpha-D-glucosaminyl-1-phosphate 2,3-bis(3-hydroxytetradecanoyl)-glucosaminyltransferase, EC 2.4.1.182
   H(+) + lipid A disaccharide + UDP <-> UDP-2,3-bis(3-hydroxytetradecanoyl)-D-glucosamine(2-) + lipid X(2-)  (intracellular)
   Genes: SeD_A0251 or MetaCyc_GH9O_292_MONOMER

21. UDP-2,3-bis[(3R)-3-hydroxymyristoyl]-alpha-D-glucosamine 2,3-bis[(3R)-3-hydroxymyristoyl]-beta-D-glucosaminyl 1-phosphate phosphohydrolase, EC 3.6.1.54
   2 H(+) + lipid X(2-) + UMP(2-) <-> UDP-2,3-bis(3-hydroxytetradecanoyl)-D-glucosamine(2-) + H2O  (intracellular)
   Genes: SeD_A0583 or MetaCyc_GH9O_3022_MONOMER

22. D-glycero-alpha-D-manno-heptose 1,7-bisphosphate 7-phosphohydrolase, EC 3.1.3.83
   H2O + D-glycero-alpha-D-manno-heptose 1,7-bisphosphate <-> D-glycero-alpha-D-manno-heptose 1-phosphate + phosphate  (intracellular)
   Genes: SeD_A0270

23. D-glycero-alpha-D-manno-heptose 7-phosphate aldose-ketose-isomerase, EC 5.3.1.28
   sedoheptulose 7-phosphate(2-) <-> D-glycero-alpha-D-manno-heptose 7-phosphate  (intracellular)
   Genes: SeD_A0340

Genes: SeD_A1053, MetaCyc_GH9O_2523_MONOMER, SeD_A3675, MetaCyc_GH9O_4124_MONOMER, SeD_A1050, MetaCyc_GH9O_2526_MONOMER, SeD_A4100, SeD_A0251, MetaCyc_GH9O_292_MONOMER, SeD_A4105, SeD_A4104, SeD_A0340, SeD_A0270, MetaCyc_GH9O_313_MONOMER, SeD_A3556, MetaCyc_GH9O_3985_MONOMER, SeD_A2218, MetaCyc_GH9O_2373_MONOMER, SeD_A1359, SeD_A4111, MetaCyc_GH9O_4612_MONOMER, SeD_A4096, MetaCyc_GH9O_4596_MONOMER, SeD_A0583, MetaCyc_GH9O_3022_MONOMER, SeD_A1551, MetaCyc_GH9O_1455_MONOMER, SeD_A0248, SeD_A0143, MetaCyc_GH9O_167_MONOMER, SeD_A0250